Cardiolipin Biosynthesis CL(a-13:0/a-21:0/i-20:0/a-21:0) (SMP0044867, PW045771)

Organism: Homo sapiens
Category: Disease

Summary
Cardiolipin (CL) is an important component of the inner mitochondrial membrane where it constitutes about 20% of the total lipid composition. It is essential for the optimal function of numerous enzymes that are involved in mitochondrial energy metabolism. (Wikipedia) Cardiolipin biosynthesis occurs mainly in the mitochondria, but there also exists an alternative synthesis route for CDP-diacylglycerol that takes place in the endoplasmic reticulum. This second route may supplement this pathway. All membrane-localized enzymes are coloured dark green in the image. First, dihydroxyacetone phosphate (or glycerone phosphate) from glycolysis is used by the cytosolic enzyme glycerol-3-phosphate dehydrogenase [NAD(+)] to synthesize sn-glycerol 3-phosphate. Second, the mitochondrial outer membrane enzyme glycerol-3-phosphate acyltransferase esterifies an acyl-group to the sn-1 position of sn-glycerol 3-phosphate to form 1-acyl-sn-glycerol 3-phosphate (lysophosphatidic acid or LPA). Third, the enzyme 1-acyl-sn-glycerol-3-phosphate acyltransferase converts LPA into phosphatidic acid (PA or 1,2-diacyl-sn-glycerol 3-phosphate) by esterifying an acyl-group to the sn-2 position of the glycerol backbone. PA is then transferred to the inner mitochondrial membrane to continue cardiolipin synthesis. Fourth, magnesium-dependent phosphatidate cytidylyltransferase catalyzes the conversion of PA into CDP-diacylglycerol. Fifth, CDP-diacylglycerol--glycerol-3-phosphate 3-phosphatidyltransferase synthesizes phosphatidylglycerophosphate (PGP). Sixth, phosphatidylglycerophosphatase and protein-tyrosine phosphatase dephosphorylates PGP to form phosphatidylglycerol (PG). Last, cardiolipin synthase catalyzes the synthesis of cardiolipin by transferring a phosphatidyl group from a second CDP-diacylglycerol to PG. It requires a divalent metal cation cofactor. Newly synthesized cardiolipins undergo remodeling, a process carried out by the enzyme tafazzin. A mutated tafazzin gene disrupts this post-synthetic remodeling and causes Barth syndrome (BTHS), an X-linked human disease (PMID: 16973164). BTHS patients seem to lack acyl specificity and consequently, many potential cardiolipin species can exist (PMID: 16226238).

Proteins
Phosphatidate cytidylyltransferase 2 (CDS2, O95674); Cardiolipin synthase (CRLS1, Q9UJA2); CDP-diacylglycerol--glycerol-3-phosphate 3-phosphatidyltransferase, mitochondrial (PGS1, Q32NB8); Glycerol-3-phosphate acyltransferase 1, mitochondrial (GPAM, Q9HCL2); Glycerol-3-phosphate dehydrogenase [NAD(+)], cytoplasmic (GPD1, P21695); Phosphatidylglycerophosphatase and protein-tyrosine phosphatase 1 (PTPMT1, Q8WUK0); 1-acyl-sn-glycerol-3-phosphate acyltransferase epsilon (AGPAT5, Q9NUQ2)

Metabolites
Anteisoheneicosanoyl-CoA; Anteisotridecanoyl-CoA; CDP-DG(a-13:0/a-21:0); CDP-DG(i-20:0/a-21:0); CL(a-13:0/a-21:0/i-20:0/a-21:0); Coenzyme A; Cytidine monophosphate; Cytidine triphosphate; Dihydroxyacetone phosphate; Glycerol 3-phosphate; Hydrogen Ion; LPA(a-13:0/0:0); NAD; NADH; PA(a-13:0/a-21:0); PG(a-13:0/a-21:0); PGP(a-13:0/a-21:0); Phosphate; Pyrophosphate; Water

Reactions and transport
1. NADH + Dihydroxyacetone phosphate + Hydrogen Ion => NAD + Glycerol 3-phosphate; enzyme: Glycerol-3-phosphate dehydrogenase [NAD(+)], cytoplasmic (GPD1)
2. Anteisotridecanoyl-CoA + Glycerol 3-phosphate => Coenzyme A + LPA(a-13:0/0:0); enzyme: Glycerol-3-phosphate acyltransferase 1, mitochondrial (GPAM)
3. Anteisoheneicosanoyl-CoA + LPA(a-13:0/0:0) => Coenzyme A + PA(a-13:0/a-21:0); enzyme: 1-acyl-sn-glycerol-3-phosphate acyltransferase epsilon (AGPAT5)
4. Cytidine triphosphate + PA(a-13:0/a-21:0) => CDP-DG(a-13:0/a-21:0) + Pyrophosphate; enzyme: Phosphatidate cytidylyltransferase 2 (CDS2); EC 2.7.7.41
5. CDP-DG(a-13:0/a-21:0) + Glycerol 3-phosphate => Cytidine monophosphate + PGP(a-13:0/a-21:0); enzyme: CDP-diacylglycerol--glycerol-3-phosphate 3-phosphatidyltransferase, mitochondrial (PGS1); EC 2.7.8.5
6. PGP(a-13:0/a-21:0) + Water => PG(a-13:0/a-21:0) + Phosphate; enzyme: Phosphatidylglycerophosphatase and protein-tyrosine phosphatase 1 (PTPMT1)
7. PG(a-13:0/a-21:0) + CDP-DG(i-20:0/a-21:0) => Cytidine monophosphate + CL(a-13:0/a-21:0/i-20:0/a-21:0); enzyme: Cardiolipin synthase (CRLS1)

Linked pathways
Glycolysis via Dihydroxyacetone phosphate

References
PMID 16678169, PMID 21173190, PMID 22409430, PMID 18238778, PMID 16460752, PMID 24549054, PMID 7772607, PMID 14702039, PMID 17974005